A KEGG organism pathway
Organism: Roseivivax sp. THAF197b (Prokaryotes > Bacteria > Alphaproteobacteria > Roseivivax) (part 2 of 9)
Derived from the reference map by orthology, which does not show that the pathway is active here.

Reaction sequence 6:
9. 1-(5'-Phosphoribosyl)-5-amino-4-(N-succinocarboxamide)-imidazole <=> 1-(5'-Phosphoribosyl)-5-amino-4-imidazolecarboxamide. 1-(5'-Phosphoribosyl)-5-amino-4-(N-succinocarboxamide)-imidazole <=> Fumarate + 1-(5'-Phosphoribosyl)-5-amino-4-imidazolecarboxamide (R04559, EC 4.3.2.2). Catalysed by adenylosuccinate lyase: purB (FIV09_07825).
10. 1-(5'-Phosphoribosyl)-5-amino-4-imidazolecarboxamide <=> 1-(5'-Phosphoribosyl)-5-formamido-4-imidazolecarboxamide. 10-Formyltetrahydrofolate + 1-(5'-Phosphoribosyl)-5-amino-4-imidazolecarboxamide <=> Tetrahydrofolate + 1-(5'-Phosphoribosyl)-5-formamido-4-imidazolecarboxamide (R04560, EC 2.1.2.3). Catalysed by phosphoribosylaminoimidazolecarboxamide formyltransferase / IMP cyclohydrolase: purH (FIV09_16880).
11. 1-(5'-Phosphoribosyl)-5-formamido-4-imidazolecarboxamide <=> IMP. IMP + H2O <=> 1-(5'-Phosphoribosyl)-5-formamido-4-imidazolecarboxamide (R01127, EC 3.5.4.10). Catalysed by phosphoribosylaminoimidazolecarboxamide formyltransferase / IMP cyclohydrolase: purH.

Reaction sequence 7:
1. L-Aspartate <=> 4-Phospho-L-aspartate. ATP + L-Aspartate <=> ADP + 4-Phospho-L-aspartate (R00480, EC 2.7.2.4). Catalysed by aspartate kinase: lysC (FIV09_05925), thrA (FIV09_15475).
2. 4-Phospho-L-aspartate <=> L-Aspartate 4-semialdehyde. L-Aspartate 4-semialdehyde + Orthophosphate + NADP+ <=> 4-Phospho-L-aspartate + NADPH + H+ (R02291, EC 1.2.1.11). Catalysed by aspartate-semialdehyde dehydrogenase: asd2 (FIV09_00690).
3. L-Aspartate 4-semialdehyde <=> (2S,4S)-4-Hydroxy-2,3,4,5-tetrahydrodipicolinate. L-Aspartate 4-semialdehyde + Pyruvate <=> (2S,4S)-4-Hydroxy-2,3,4,5-tetrahydrodipicolinate + H2O (R10147, EC 4.3.3.7). Catalysed by 4-hydroxy-tetrahydrodipicolinate synthase: dapA (FIV09_16855).
4. (2S,4S)-4-Hydroxy-2,3,4,5-tetrahydrodipicolinate <=> 2,3,4,5-Tetrahydrodipicolinate. 2,3,4,5-Tetrahydrodipicolinate + NAD+ + H2O <=> (2S,4S)-4-Hydroxy-2,3,4,5-tetrahydrodipicolinate + NADH + H+ (R04198, EC 1.17.1.8). Catalysed by 4-hydroxy-tetrahydrodipicolinate reductase: dapB (FIV09_00870). Alternatively: 2,3,4,5-Tetrahydrodipicolinate + NADP+ + H2O <=> (2S,4S)-4-Hydroxy-2,3,4,5-tetrahydrodipicolinate + NADPH + H+ (R04199, EC 1.17.1.8). Catalysed by 4-hydroxy-tetrahydrodipicolinate reductase: dapB.
5. 2,3,4,5-Tetrahydrodipicolinate <=> N-Succinyl-2-L-amino-6-oxoheptanedioate. Succinyl-CoA + 2,3,4,5-Tetrahydrodipicolinate + H2O <=> CoA + N-Succinyl-2-L-amino-6-oxoheptanedioate (R04365, EC 2.3.1.117). Catalysed by 2,3,4,5-tetrahydropyridine-2,6-dicarboxylate N-succinyltransferase: dapD (FIV09_00680).
6. N-Succinyl-2-L-amino-6-oxoheptanedioate <=> N-Succinyl-LL-2,6-diaminoheptanedioate. N-Succinyl-LL-2,6-diaminoheptanedioate + 2-Oxoglutarate <=> N-Succinyl-2-L-amino-6-oxoheptanedioate + L-Glutamate (R04475, EC 2.6.1.17). Catalysed by acetylornithine/N-succinyldiaminopimelate aminotransferase: aruC (FIV09_02920).
7. N-Succinyl-LL-2,6-diaminoheptanedioate <=> LL-2,6-Diaminoheptanedioate. N-Succinyl-LL-2,6-diaminoheptanedioate + H2O <=> Succinate + LL-2,6-Diaminoheptanedioate (R02734, EC 3.5.1.18). Catalysed by succinyl-diaminopimelate desuccinylase: dapE1 (FIV09_00650), dapE3 (FIV09_15825).
8. LL-2,6-Diaminoheptanedioate <=> meso-2,6-Diaminoheptanedioate (R02735, EC 5.1.1.7). Catalysed by diaminopimelate epimerase: dapF (FIV09_03780).
9. meso-2,6-Diaminoheptanedioate <=> L-Lysine. meso-2,6-Diaminoheptanedioate <=> L-Lysine + CO2 (R00451, EC 4.1.1.20). Catalysed by diaminopimelate decarboxylase: lysA (FIV09_17480).

Reaction sequence 8:
1. D-Glyceraldehyde 3-phosphate + Pyruvate <=> 1-Deoxy-D-xylulose 5-phosphate. Pyruvate + D-Glyceraldehyde 3-phosphate <=> 1-Deoxy-D-xylulose 5-phosphate + CO2 (R05636, EC 2.2.1.7). Catalysed by 1-deoxy-D-xylulose-5-phosphate synthase: dxs1 (FIV09_16730), dxs2 (FIV09_18115).
2. 1-Deoxy-D-xylulose 5-phosphate <=> 2-C-Methyl-D-erythritol 4-phosphate. 2-C-Methyl-D-erythritol 4-phosphate + NADP+ <=> 1-Deoxy-D-xylulose 5-phosphate + NADPH + H+ (R05688, EC 1.1.1.267). Catalysed by 1-deoxy-D-xylulose-5-phosphate reductoisomerase: dxr (FIV09_10765).
3. 2-C-Methyl-D-erythritol 4-phosphate <=> 4-(Cytidine 5'-diphospho)-2-C-methyl-D-erythritol. 2-C-Methyl-D-erythritol 4-phosphate + CTP <=> 4-(Cytidine 5'-diphospho)-2-C-methyl-D-erythritol + Diphosphate (R05633, EC 2.7.7.60). Catalysed by 2-C-methyl-D-erythritol 4-phosphate cytidylyltransferase: ispD (FIV09_11575).
4. 4-(Cytidine 5'-diphospho)-2-C-methyl-D-erythritol <=> 2-Phospho-4-(cytidine 5'-diphospho)-2-C-methyl-D-erythritol. 4-(Cytidine 5'-diphospho)-2-C-methyl-D-erythritol + ATP <=> 2-Phospho-4-(cytidine 5'-diphospho)-2-C-methyl-D-erythritol + ADP (R05634, EC 2.7.1.148). Catalysed by 4-diphosphocytidyl-2-C-methyl-D-erythritol kinase: ispE (FIV09_15595).
5. 2-Phospho-4-(cytidine 5'-diphospho)-2-C-methyl-D-erythritol <=> 2-C-Methyl-D-erythritol 2,4-cyclodiphosphate. 2-Phospho-4-(cytidine 5'-diphospho)-2-C-methyl-D-erythritol <=> 2-C-Methyl-D-erythritol 2,4-cyclodiphosphate + CMP (R05637, EC 4.6.1.12). Catalysed by 2-C-methyl-D-erythritol 2,4-cyclodiphosphate synthase: ispF (FIV09_11580).
6. 2-C-Methyl-D-erythritol 2,4-cyclodiphosphate <=> 1-Hydroxy-2-methyl-2-butenyl 4-diphosphate. 2-C-Methyl-D-erythritol 2,4-cyclodiphosphate + 2 Reduced ferredoxin <=> 1-Hydroxy-2-methyl-2-butenyl 4-diphosphate + H2O + 2 Oxidized ferredoxin (R08689, EC 1.17.7.1). Catalysed by (E)-4-hydroxy-3-methylbut-2-enyl-diphosphate synthase: ispG (FIV09_11240). Alternatively: 1-Hydroxy-2-methyl-2-butenyl 4-diphosphate + H2O + Oxidized flavodoxin <=> 2-C-Methyl-D-erythritol 2,4-cyclodiphosphate + Reduced flavodoxin (R10859, EC 1.17.7.3). Catalysed by (E)-4-hydroxy-3-methylbut-2-enyl-diphosphate synthase: ispG.
7. 1-Hydroxy-2-methyl-2-butenyl 4-diphosphate <=> Isopentenyl diphosphate. 1-Hydroxy-2-methyl-2-butenyl 4-diphosphate + 2 Reduced ferredoxin + 2 H+ <=> Isopentenyl diphosphate + 2 Oxidized ferredoxin + H2O (R05884, EC 1.17.7.4). Catalysed by 4-hydroxy-3-methylbut-2-en-1-yl diphosphate reductase: ispH (FIV09_15830).
8. Isopentenyl diphosphate <=> Dimethylallyl diphosphate (R01123, EC 5.3.3.2). Catalysed by isopentenyl-diphosphate Delta-isomerase: idi (FIV09_18120).

Reaction sequence 9:
1. ADP <=> dADP. dADP + Thioredoxin disulfide + H2O <=> Thioredoxin + ADP (R02017, EC 1.17.4.1). Catalysed by ribonucleoside-diphosphate reductase alpha chain: nrdJ (FIV09_10275), nrdZ (FIV09_15245), nrdE2 (FIV09_19975); ribonucleoside-diphosphate reductase beta chain: nrdF2 (FIV09_19970).
2. dADP <=> dATP. ATP + dADP <=> ADP + dATP (R01137, EC 2.7.4.6). Catalysed by nucleoside-diphosphate kinase: ndk (FIV09_08070).
3. New starting compound: GDP <=> dGDP. dGDP + Thioredoxin disulfide + H2O <=> GDP + Thioredoxin (R02019, EC 1.17.4.1). Catalysed by ribonucleoside-diphosphate reductase alpha chain: nrdJ, nrdZ, nrdE2; ribonucleoside-diphosphate reductase beta chain: nrdF2.
4. dGDP <=> dGTP. ATP + dGDP <=> ADP + dGTP (R01857, EC 2.7.4.6). Catalysed by nucleoside-diphosphate kinase: ndk.
5. New starting compound: CDP <=> dCDP. dCDP + Thioredoxin disulfide + H2O <=> Thioredoxin + CDP (R02024, EC 1.17.4.1). Catalysed by ribonucleoside-diphosphate reductase alpha chain: nrdJ, nrdZ, nrdE2; ribonucleoside-diphosphate reductase beta chain: nrdF2.
6. dCDP <=> dCTP. ATP + dCDP <=> ADP + dCTP (R02326, EC 2.7.4.6). Catalysed by nucleoside-diphosphate kinase: ndk.
7. New starting compound: UDP <=> dUDP. dUDP + Thioredoxin disulfide + H2O <=> Thioredoxin + UDP (R02018, EC 1.17.4.1). Catalysed by ribonucleoside-diphosphate reductase alpha chain: nrdJ, nrdZ, nrdE2; ribonucleoside-diphosphate reductase beta chain: nrdF2.
8. dUDP <=> dUTP. ATP + dUDP <=> ADP + dUTP (R02331, EC 2.7.4.6). Catalysed by nucleoside-diphosphate kinase: ndk.

Reaction sequence 10:
1. Oxaloacetate <=> Phosphoenolpyruvate. ATP + Oxaloacetate <=> ADP + Phosphoenolpyruvate + CO2 (R00341, EC 4.1.1.49). Catalysed by phosphoenolpyruvate carboxykinase (ATP): pckA (FIV09_15410).
2. Phosphoenolpyruvate <=> 2-Phospho-D-glycerate. 2-Phospho-D-glycerate <=> Phosphoenolpyruvate + H2O (R00658, EC 4.2.1.11). Catalysed by enolase 1/2/3: eno (FIV09_06490).
3. 2-Phospho-D-glycerate <=> 3-Phospho-D-glycerate (R01518, EC 5.4.2.12). Catalysed by 2,3-bisphosphoglycerate-independent phosphoglycerate mutase: gpmI (FIV09_00610).
4. 3-Phospho-D-glycerate <=> 3-Phospho-D-glyceroyl phosphate. ATP + 3-Phospho-D-glycerate <=> ADP + 3-Phospho-D-glyceroyl phosphate (R01512, EC 2.7.2.3). Catalysed by phosphoglycerate kinase: pgk (FIV09_04800).
5. 3-Phospho-D-glyceroyl phosphate <=> D-Glyceraldehyde 3-phosphate. D-Glyceraldehyde 3-phosphate + Orthophosphate + NAD+ <=> 3-Phospho-D-glyceroyl phosphate + NADH + H+ (R01061, EC 1.2.1.12). Catalysed by glyceraldehyde 3-phosphate dehydrogenase (phosphorylating): gap2 (FIV09_04055), gap3 (FIV09_09970), gapA (FIV09_09980).
6. D-Glyceraldehyde 3-phosphate <=> Glycerone phosphate (R01015, EC 5.3.1.1). Catalysed by triosephosphate isomerase (TIM): tpiA (FIV09_05240).
7. Glycerone phosphate + D-Glyceraldehyde 3-phosphate <=> D-Fructose 1,6-bisphosphate. D-Fructose 1,6-bisphosphate <=> Glycerone phosphate + D-Glyceraldehyde 3-phosphate (R01068, EC 4.1.2.13). Catalysed by fructose-bisphosphate aldolase, class I: fda (FIV09_11455).
8. D-Fructose 1,6-bisphosphate <=> D-Fructose 6-phosphate. D-Fructose 1,6-bisphosphate + H2O <=> D-Fructose 6-phosphate + Orthophosphate (R00762, EC 3.1.3.11). Catalysed by fructose-1,6-bisphosphatase II / sedoheptulose-1,7-bisphosphatase: glpX (FIV09_07375).

Reaction sequence 11:
1. Benzoate <=> (1R,6S)-1,6-Dihydroxycyclohexa-2,4-diene-1-carboxylate. Benzoate + NADH + H+ + Oxygen <=> (1R,6S)-1,6-Dihydroxycyclohexa-2,4-diene-1-carboxylate + NAD+ (R05621, EC 1.14.12.10). Catalysed by benzoate/toluate 1,2-dioxygenase subunit alpha: cbdA (FIV09_19515); benzoate/toluate 1,2-dioxygenase subunit beta: cbdB (FIV09_19520); benzoate/toluate 1,2-dioxygenase reductase component: benC (FIV09_19525).
2. (1R,6S)-1,6-Dihydroxycyclohexa-2,4-diene-1-carboxylate <=> Catechol. (1R,6S)-1,6-Dihydroxycyclohexa-2,4-diene-1-carboxylate + NAD+ <=> Catechol + NADH + CO2 + H+ (R00813, EC 1.3.1.25). Catalysed by dihydroxycyclohexadiene carboxylate dehydrogenase: ycdF3 (FIV09_19530).
3. New starting compound: Toluate <=> cis-1,2-Dihydroxy-4-methylcyclohexa-3,5-diene-1-carboxylate. Toluate + Oxygen + NADH + H+ <=> cis-1,2-Dihydroxy-4-methylcyclohexa-3,5-diene-1-carboxylate + NAD+ (R05290, EC 1.14.12.-). Catalysed by benzoate/toluate 1,2-dioxygenase subunit alpha: cbdA; benzoate/toluate 1,2-dioxygenase subunit beta: cbdB; benzoate/toluate 1,2-dioxygenase reductase component: benC.
4. cis-1,2-Dihydroxy-4-methylcyclohexa-3,5-diene-1-carboxylate <=> 4-Methylcatechol. cis-1,2-Dihydroxy-4-methylcyclohexa-3,5-diene-1-carboxylate + NAD+ <=> 4-Methylcatechol + CO2 + NADH + H+ (R05292, EC 1.3.1.67). Catalysed by dihydroxycyclohexadiene carboxylate dehydrogenase: ycdF3.
5. New starting compound: o-Toluate <=> 1,2-Dihydroxy-6-methylcyclohexa-3,5-dienecarboxylate. o-Toluate + Oxygen + NADH + H+ <=> 1,2-Dihydroxy-6-methylcyclohexa-3,5-dienecarboxylate + NAD+ (R05428, EC 1.14.12.-). Catalysed by benzoate/toluate 1,2-dioxygenase subunit alpha: cbdA; benzoate/toluate 1,2-dioxygenase subunit beta: cbdB; benzoate/toluate 1,2-dioxygenase reductase component: benC.
6. 1,2-Dihydroxy-6-methylcyclohexa-3,5-dienecarboxylate <=> 2,3-Dihydroxytoluene. 1,2-Dihydroxy-6-methylcyclohexa-3,5-dienecarboxylate + NAD+ <=> 2,3-Dihydroxytoluene + NADH + CO2 + H+ (R05314, EC 1.3.1.68). Catalysed by dihydroxycyclohexadiene carboxylate dehydrogenase: ycdF3.
7. New starting compound: m-Methylbenzoate <=> 1,6-Dihydroxy-5-methylcyclohexa-2,4-dienecarboxylate. m-Methylbenzoate + NADH + Oxygen + H+ <=> 1,6-Dihydroxy-5-methylcyclohexa-2,4-dienecarboxylate + NAD+ (R05665, EC 1.14.12.-). Catalysed by benzoate/toluate 1,2-dioxygenase subunit alpha: cbdA; benzoate/toluate 1,2-dioxygenase subunit beta: cbdB; benzoate/toluate 1,2-dioxygenase reductase component: benC.
8. 1,6-Dihydroxy-5-methylcyclohexa-2,4-dienecarboxylate <=> 2,3-Dihydroxytoluene. 1,6-Dihydroxy-5-methylcyclohexa-2,4-dienecarboxylate + NAD+ <=> 2,3-Dihydroxytoluene + CO2 + NADH + H+ (R05309, EC 1.3.1.-). Catalysed by dihydroxycyclohexadiene carboxylate dehydrogenase: ycdF3.

Reaction sequence 12:
1. Phosphoenolpyruvate + D-Erythrose 4-phosphate <=> 2-Dehydro-3-deoxy-D-arabino-heptonate 7-phosphate. Phosphoenolpyruvate + D-Erythrose 4-phosphate + H2O <=> 2-Dehydro-3-deoxy-D-arabino-heptonate 7-phosphate + Orthophosphate (R01826, EC 2.5.1.54). Catalysed by 3-deoxy-7-phosphoheptulonate synthase: aroH (FIV09_09220).
2. 2-Dehydro-3-deoxy-D-arabino-heptonate 7-phosphate <=> 3-Dehydroquinate. 2-Dehydro-3-deoxy-D-arabino-heptonate 7-phosphate <=> 3-Dehydroquinate + Orthophosphate (R03083, EC 4.2.3.4). Catalysed by 3-dehydroquinate synthase: aroB (FIV09_10825).
3. 3-Dehydroquinate <=> 3-Dehydroshikimate. 3-Dehydroquinate <=> 3-Dehydroshikimate + H2O (R03084, EC 4.2.1.10). Catalysed by 3-dehydroquinate dehydratase II: aroQ (FIV09_02760).
4. 3-Dehydroshikimate <=> Shikimate. Shikimate + NADP+ <=> 3-Dehydroshikimate + NADPH + H+ (R02413, EC 1.1.1.25). Catalysed by shikimate dehydrogenase: aroE2 (FIV09_17965).
5. Shikimate <=> Shikimate 3-phosphate. ATP + Shikimate <=> ADP + Shikimate 3-phosphate (R02412, EC 2.7.1.71). Catalysed by shikimate kinase: aroK (FIV09_10830).
6. Shikimate 3-phosphate <=> 5-O-(1-Carboxyvinyl)-3-phosphoshikimate. Phosphoenolpyruvate + Shikimate 3-phosphate <=> Orthophosphate + 5-O-(1-Carboxyvinyl)-3-phosphoshikimate (R03460, EC 2.5.1.19). Catalysed by 3-phosphoshikimate 1-carboxyvinyltransferase: aroA (FIV09_04630).
7. 5-O-(1-Carboxyvinyl)-3-phosphoshikimate <=> Chorismate. 5-O-(1-Carboxyvinyl)-3-phosphoshikimate <=> Chorismate + Orthophosphate (R01714, EC 4.2.3.5). Catalysed by chorismate synthase: aroC (FIV09_14965).

Reaction sequence 13:
1. D-Fructose 6-phosphate <=> D-Glucosamine 6-phosphate. L-Glutamine + D-Fructose 6-phosphate <=> L-Glutamate + D-Glucosamine 6-phosphate (R00768, EC 2.6.1.16). Catalysed by glutamine---fructose-6-phosphate transaminase (isomerizing): nodM (FIV09_04855).
2. D-Glucosamine 6-phosphate <=> alpha-D-Glucosamine 1-phosphate. alpha-D-Glucosamine 1-phosphate <=> D-Glucosamine 6-phosphate (R02060, EC 5.4.2.10). Catalysed by phosphoglucosamine mutase: glmM (FIV09_10660).
3. alpha-D-Glucosamine 1-phosphate <=> N-Acetyl-alpha-D-glucosamine 1-phosphate. Acetyl-CoA + alpha-D-Glucosamine 1-phosphate <=> CoA + N-Acetyl-alpha-D-glucosamine 1-phosphate (R05332, EC 2.3.1.157). Catalysed by bifunctional UDP-N-acetylglucosamine pyrophosphorylase / glucosamine-1-phosphate N-acetyltransferase: glmU1 (FIV09_04860).
4. N-Acetyl-alpha-D-glucosamine 1-phosphate <=> UDP-N-acetyl-alpha-D-glucosamine. UTP + N-Acetyl-alpha-D-glucosamine 1-phosphate <=> Diphosphate + UDP-N-acetyl-alpha-D-glucosamine (R00416, EC 2.7.7.23). Catalysed by bifunctional UDP-N-acetylglucosamine pyrophosphorylase / glucosamine-1-phosphate N-acetyltransferase: glmU1.
5. UDP-N-acetyl-alpha-D-glucosamine <=> UDP-N-acetyl-3-(1-carboxyvinyl)-D-glucosamine. Phosphoenolpyruvate + UDP-N-acetyl-alpha-D-glucosamine <=> UDP-N-acetyl-3-(1-carboxyvinyl)-D-glucosamine + Orthophosphate (R00660, EC 2.5.1.7). Catalysed by UDP-N-acetylglucosamine 1-carboxyvinyltransferase: murA (FIV09_05780).
6. UDP-N-acetyl-3-(1-carboxyvinyl)-D-glucosamine <=> UDP-N-acetylmuramate. UDP-N-acetylmuramate + NAD+ <=> UDP-N-acetyl-3-(1-carboxyvinyl)-D-glucosamine + NADH + H+ (R03191, EC 1.3.1.98). Catalysed by UDP-N-acetylmuramate dehydrogenase: murB (FIV09_04145). Alternatively: UDP-N-acetylmuramate + NADP+ <=> UDP-N-acetyl-3-(1-carboxyvinyl)-D-glucosamine + NADPH + H+ (R03192, EC 1.3.1.98). Catalysed by UDP-N-acetylmuramate dehydrogenase: murB.

Reaction sequence 14:
1. Chorismate <=> Anthranilate. Chorismate + Ammonia <=> Anthranilate + Pyruvate + H2O (R00985, EC 4.1.3.27). Catalysed by anthranilate synthase component I: trpE (FIV09_10315); anthranilate synthase component II: trpG (FIV09_11090). Alternatively: Chorismate + L-Glutamine <=> Anthranilate + Pyruvate + L-Glutamate (R00986, EC 4.1.3.27). Catalysed by anthranilate synthase component I: trpE; anthranilate synthase component II: trpG.
2. Anthranilate <=> N-(5-Phospho-D-ribosyl)anthranilate. N-(5-Phospho-D-ribosyl)anthranilate + Diphosphate <=> Anthranilate + 5-Phospho-alpha-D-ribose 1-diphosphate (R01073, EC 2.4.2.18). Catalysed by anthranilate phosphoribosyltransferase: trpD (FIV09_11095).
3. N-(5-Phospho-D-ribosyl)anthranilate <=> 1-(2-Carboxyphenylamino)-1-deoxy-D-ribulose 5-phosphate (R03509, EC 5.3.1.24). Catalysed by phosphoribosylanthranilate isomerase: trpF (FIV09_04680).
4. 1-(2-Carboxyphenylamino)-1-deoxy-D-ribulose 5-phosphate <=> Indoleglycerol phosphate. 1-(2-Carboxyphenylamino)-1-deoxy-D-ribulose 5-phosphate <=> Indoleglycerol phosphate + CO2 + H2O (R03508, EC 4.1.1.48). Catalysed by indole-3-glycerol phosphate synthase: trpC (FIV09_11105).
5. Indoleglycerol phosphate <=> L-Tryptophan. L-Serine + Indoleglycerol phosphate <=> L-Tryptophan + D-Glyceraldehyde 3-phosphate + H2O (R02722, EC 4.2.1.20). Catalysed by tryptophan synthase alpha chain: trpA (FIV09_13190); tryptophan synthase beta chain: trpB (FIV09_13200).

Reaction sequence 15:
1. L-Glutamate <=> N-Acetyl-L-glutamate. Acetyl-CoA + L-Glutamate <=> CoA + N-Acetyl-L-glutamate (R00259, EC 2.3.1.1). Catalysed by glutamate N-acetyltransferase / amino-acid N-acetyltransferase: argJ (FIV09_16020).
2. N-Acetyl-L-glutamate <=> N-Acetyl-L-glutamate 5-phosphate. ATP + N-Acetyl-L-glutamate <=> ADP + N-Acetyl-L-glutamate 5-phosphate (R02649, EC 2.7.2.8). Catalysed by acetylglutamate kinase: argB (FIV09_01705).
3. N-Acetyl-L-glutamate 5-phosphate <=> N-Acetyl-L-glutamate 5-semialdehyde. N-Acetyl-L-glutamate 5-semialdehyde + Orthophosphate + NADP+ <=> N-Acetyl-L-glutamate 5-phosphate + NADPH + H+ (R03443, EC 1.2.1.38). Catalysed by N-acetyl-gamma-glutamyl-phosphate reductase: argC (FIV09_05470).
4. N-Acetyl-L-glutamate 5-semialdehyde <=> N-Acetylornithine. N-Acetylornithine + 2-Oxoglutarate <=> N-Acetyl-L-glutamate 5-semialdehyde + L-Glutamate (R02283, EC 2.6.1.11). Catalysed by acetylornithine/N-succinyldiaminopimelate aminotransferase: aruC.
5. N-Acetylornithine <=> L-Ornithine. N-Acetylornithine + H2O <=> Acetate + L-Ornithine (R00669, EC 3.5.1.16). Catalysed by acetylornithine deacetylase: argE (FIV09_16805). Alternatively: N-Acetylornithine + L-Glutamate <=> L-Ornithine + N-Acetyl-L-glutamate (R02282, EC 2.3.1.35). Catalysed by glutamate N-acetyltransferase / amino-acid N-acetyltransferase: argJ.

Reaction sequence 16:
1. Uracil <=> 5,6-Dihydrouracil. 5,6-Dihydrouracil + NAD+ <=> Uracil + NADH + H+ (R00977, EC 1.3.1.1). Catalysed by dihydropyrimidine dehydrogenase (NAD+) subunit PreT: preT (FIV09_11720); dihydropyrimidine dehydrogenase (NAD+) subunit PreA: preA (FIV09_11715).
2. 5,6-Dihydrouracil <=> 3-Ureidopropionate. 5,6-Dihydrouracil + H2O <=> 3-Ureidopropionate (R02269, EC 3.5.2.2). Catalysed by dihydropyrimidinase: dht (FIV09_11695).
3. 3-Ureidopropionate <=> beta-Alanine. 3-Ureidopropionate + H2O <=> beta-Alanine + CO2 + Ammonia (R00905, EC 3.5.1.6). Catalysed by beta-ureidopropionase / N-carbamoyl-L-amino-acid hydrolase: amaB (FIV09_11700).
4. New starting compound: Thymine <=> (R)-5,6-Dihydrothymine. (R)-5,6-Dihydrothymine + NAD+ <=> Thymine + NADH + H+ (R11026, EC 1.3.1.1). Catalysed by dihydropyrimidine dehydrogenase (NAD+) subunit PreT: preT; dihydropyrimidine dehydrogenase (NAD+) subunit PreA: preA.
5. (R)-5,6-Dihydrothymine <=> (R)-3-Ureidoisobutyrate. (R)-5,6-Dihydrothymine + H2O <=> (R)-3-Ureidoisobutyrate (R03055, EC 3.5.2.2). Catalysed by dihydropyrimidinase: dht.
6. (R)-3-Ureidoisobutyrate <=> (R)-3-Amino-2-methylpropanoate. (R)-3-Ureidoisobutyrate + H2O <=> (R)-3-Amino-2-methylpropanoate + CO2 + Ammonia (R04666, EC 3.5.1.6). Catalysed by beta-ureidopropionase / N-carbamoyl-L-amino-acid hydrolase: amaB.

Reaction sequence 17 (genes listed for only part of it):
1. Geranylgeranyl diphosphate <=> Prephytoene diphosphate. 2 Geranylgeranyl diphosphate <=> Diphosphate + Prephytoene diphosphate (R02065, EC 2.5.1.32). Catalysed by 15-cis-phytoene synthase: FIV09_08105, crtB (FIV09_18035).
2. Prephytoene diphosphate <=> 15-cis-Phytoene. Prephytoene diphosphate <=> Diphosphate + 15-cis-Phytoene (R04218, EC 2.5.1.32). Catalysed by 15-cis-phytoene synthase: FIV09_08105, crtB.
3. 15-cis-Phytoene <=> 15,9'-dicis-Phytofluene. Reaction R09653. No gene is listed for this step.
4. 15,9'-dicis-Phytofluene <=> 9,15,9'-tricis-zeta-Carotene. Reaction R09654. No gene is listed for this step.
5. 9,15,9'-tricis-zeta-Carotene <=> 9,9'-dicis-zeta-Carotene. Reaction R09655. No gene is listed for this step.
6. 9,9'-dicis-zeta-Carotene <=> 7,9,9'-tricis-Neurosporene. Reaction R09656. No gene is listed for this step.
7. 7,9,9'-tricis-Neurosporene <=> 7,9,7',9'-tetracis-Lycopene. Reaction R09658. No gene is listed for this step.
8. 7,9,7',9'-tetracis-Lycopene <=> Lycopene. Reaction R07512. No gene is listed for this step.
9. From the product of step 2: 15-cis-Phytoene <=> all-trans-Phytofluene. 15-cis-Phytoene + Acceptor <=> all-trans-Phytofluene + Reduced acceptor (R09692, EC 1.3.99.28, 1.3.99.29, 1.3.99.31). Catalysed by phytoene desaturase: crtI (FIV09_18030).
10. all-trans-Phytofluene <=> all-trans-zeta-Carotene. all-trans-Phytofluene + Acceptor <=> all-trans-zeta-Carotene + Reduced acceptor (R04787, EC 1.3.99.28, 1.3.99.29, 1.3.99.31). Catalysed by phytoene desaturase: crtI.
11. all-trans-zeta-Carotene <=> all-trans-Neurosporene. all-trans-zeta-Carotene + Reduced acceptor + Oxygen <=> all-trans-Neurosporene + 2 H2O + Acceptor (R04798, EC 1.3.99.26, 1.3.99.28, 1.3.99.31). Catalysed by phytoene desaturase: crtI.
12. all-trans-Neurosporene <=> Lycopene. all-trans-Neurosporene + Reduced acceptor + Oxygen <=> Lycopene + Acceptor + 2 H2O (R04800, EC 1.3.99.26, 1.3.99.31). Catalysed by phytoene desaturase: crtI.

Reaction sequence 18:
1. UDP <=> dUDP. Reaction R02018 (nrdJ, nrdZ, nrdE2, nrdF2), as in step 7 of reaction sequence 9.
2. dUDP <=> dUTP. Reaction R02331 (ndk), as in step 8 of reaction sequence 9.
3. dUTP <=> dUMP. dUTP + H2O <=> dUMP + Diphosphate (R02100, EC 3.6.1.23). Catalysed by dUTP diphosphatase: dut (FIV09_03590).
4. dUMP <=> dTMP. 5,10-Methylenetetrahydrofolate + dUMP + NADPH + H+ <=> Tetrahydrofolate + dTMP + NADP+ (R06613, EC 2.1.1.148). Catalysed by thymidylate synthase (FAD): thyX (FIV09_02355).
5. dTMP <=> dTDP. ATP + dTMP <=> ADP + dTDP (R02094, EC 2.7.4.9). Catalysed by dTMP kinase: tmk (FIV09_12310).
6. dTDP <=> dTTP. ATP + dTDP <=> ADP + dTTP (R02093, EC 2.7.4.6). Catalysed by nucleoside-diphosphate kinase: ndk.

Reaction sequence 19 (genes listed for only part of it):
1. AMP <=> IMP. Reaction R00181. No gene is listed for this step.
2. IMP <=> Inosine. IMP + H2O <=> Inosine + Orthophosphate (R01126, EC 3.1.3.5). Catalysed by 5'/3'-nucleotidase: surE (FIV09_07570); 5'-nucleotidase / UDP-sugar diphosphatase: yfkN2 (FIV09_04705).
3. From the substrate of step 1: AMP <=> Adenosine. AMP + H2O <=> Adenosine + Orthophosphate (R00183, EC 3.1.3.5). Catalysed by 5'/3'-nucleotidase: surE; 5'-nucleotidase / UDP-sugar diphosphatase: yfkN2.
4. Adenosine <=> Inosine. Adenosine + H2O <=> Inosine + Ammonia (R01560, EC 3.5.4.4). Catalysed by adenosine deaminase: add2 (FIV09_03055); purine-nucleoside/S-methyl-5'-thioadenosine phosphorylase / adenosine deaminase: yfiH (FIV09_03700).
5. Inosine <=> Hypoxanthine. Inosine + Orthophosphate <=> Hypoxanthine + alpha-D-Ribose 1-phosphate (R01863, EC 2.4.2.1). Catalysed by purine-nucleoside phosphorylase: deoD (FIV09_01465); purine-nucleoside/S-methyl-5'-thioadenosine phosphorylase / adenosine deaminase: yfiH.
6. Hypoxanthine <=> Xanthine. Hypoxanthine + NAD+ + H2O <=> Xanthine + NADH + H+ (R01768, EC 1.17.1.4). Catalysed by xanthine dehydrogenase small subunit: hcrC (FIV09_15305); xanthine dehydrogenase large subunit: ndhL (FIV09_15310).
7. Xanthine <=> Urate. Xanthine + NAD+ + H2O <=> Urate + NADH + H+ (R02103, EC 1.17.1.4). Catalysed by xanthine dehydrogenase small subunit: hcrC; xanthine dehydrogenase large subunit: ndhL.

Reaction sequence 20:
1. Lycopene <=> 1-Hydroxy-1,2-dihydrolycopene. Lycopene + H2O <=> 1-Hydroxy-1,2-dihydrolycopene (R07519, EC 4.2.1.131). Catalysed by carotenoid 1,2-hydratase: crtC (FIV09_18045).
2. 1-Hydroxy-1,2-dihydrolycopene <=> 3,4-Dehydrorhodopin. 1-Hydroxy-1,2-dihydrolycopene + Acceptor <=> 3,4-Dehydrorhodopin + Reduced acceptor (R07520, EC 1.3.99.27). Catalysed by 1-hydroxycarotenoid 3,4-desaturase: crtD (FIV09_18050).
3. 3,4-Dehydrorhodopin <=> Anhydrorhodovibrin. 3,4-Dehydrorhodopin + S-Adenosyl-L-methionine <=> Anhydrorhodovibrin + S-Adenosyl-L-homocysteine (R07521, EC 2.1.1.210). Catalysed by demethylspheroidene O-methyltransferase: crtF2 (FIV09_18060).
4. Anhydrorhodovibrin <=> Rhodovibrin. Anhydrorhodovibrin + H2O <=> Rhodovibrin (R07522, EC 4.2.1.131). Catalysed by carotenoid 1,2-hydratase: crtC.
5. Rhodovibrin <=> Hydroxyspirilloxanthin (R07523, EC 1.3.99.27). Catalysed by 1-hydroxycarotenoid 3,4-desaturase: crtD.
6. Hydroxyspirilloxanthin <=> Spirilloxanthin. Hydroxyspirilloxanthin + S-Adenosyl-L-methionine <=> Spirilloxanthin + S-Adenosyl-L-homocysteine (R07524, EC 2.1.1.210). Catalysed by demethylspheroidene O-methyltransferase: crtF2.

Reaction sequence 21:
1. IMP <=> Xanthosine 5'-phosphate. IMP + NAD+ + H2O <=> Xanthosine 5'-phosphate + NADH + H+ (R01130, EC 1.1.1.205). Catalysed by IMP dehydrogenase: guaB (FIV09_11150).
2. Xanthosine 5'-phosphate <=> GMP. ATP + Xanthosine 5'-phosphate + Ammonia <=> AMP + Diphosphate + GMP (R01230, EC 6.3.5.2). Catalysed by GMP synthase (glutamine-hydrolysing): guaA2 (FIV09_10060). Alternatively: ATP + Xanthosine 5'-phosphate + L-Glutamine + H2O <=> AMP + Diphosphate + GMP + L-Glutamate (R01231, EC 6.3.5.2). Catalysed by GMP synthase (glutamine-hydrolysing): guaA2.
3. GMP <=> GDP. ATP + GMP <=> ADP + GDP (R00332, EC 2.7.4.8). Catalysed by guanylate kinase: gmk (FIV09_09180).
4. GDP <=> GTP. ATP + GDP <=> ADP + GTP (R00330, EC 2.7.4.6). Catalysed by nucleoside-diphosphate kinase: ndk.

Reaction sequence 22:
1. UMP <=> UDP. ATP + UMP <=> ADP + UDP (R00158, EC 2.7.4.22). Catalysed by uridylate kinase: pyrH (FIV09_10790).
2. UDP <=> UTP. ATP + UDP <=> ADP + UTP (R00156, EC 2.7.4.6). Catalysed by nucleoside-diphosphate kinase: ndk.
3. UTP <=> CTP. ATP + UTP + Ammonia <=> ADP + Orthophosphate + CTP (R00571, EC 6.3.4.2). Catalysed by CTP synthase: pyrG (FIV09_04025). Alternatively: ATP + UTP + L-Glutamine + H2O <=> ADP + Orthophosphate + CTP + L-Glutamate (R00573, EC 6.3.4.2). Catalysed by CTP synthase: pyrG.
4. CTP <=> CDP. ATP + CDP <=> ADP + CTP (R00570, EC 2.7.4.6). Catalysed by nucleoside-diphosphate kinase: ndk.

Reaction sequence 23:
1. L-Aspartate <=> 4-Phospho-L-aspartate. Reaction R00480 (lysC, thrA), as in step 1 of reaction sequence 7.
2. 4-Phospho-L-aspartate <=> L-Aspartate 4-semialdehyde. Reaction R02291 (asd2), as in step 2 of reaction sequence 7.
3. L-Aspartate 4-semialdehyde <=> L-2,4-Diaminobutanoate. L-Glutamate + L-Aspartate 4-semialdehyde <=> 2-Oxoglutarate + L-2,4-Diaminobutanoate (R06977, EC 2.6.1.76). Catalysed by diaminobutyrate-2-oxoglutarate transaminase: ectB (FIV09_15465); L-2,4-diaminobutyrate transaminase: tpa3 (FIV09_17800).
4. L-2,4-Diaminobutanoate <=> N(gamma)-Acetyldiaminobutyrate. L-2,4-Diaminobutanoate + Acetyl-CoA <=> N(gamma)-Acetyldiaminobutyrate + CoA (R06978, EC 2.3.1.178). Catalysed by L-2,4-diaminobutyric acid acetyltransferase: ectA (FIV09_15460).
5. N(gamma)-Acetyldiaminobutyrate <=> Ectoine. N(gamma)-Acetyldiaminobutyrate <=> H2O + Ectoine (R06979, EC 4.2.1.108). Catalysed by L-ectoine synthase: ectC (FIV09_15470).

Reaction sequence 24:
1. D-Fructose 6-phosphate + D-Glyceraldehyde 3-phosphate <=> D-Erythrose 4-phosphate + D-Xylulose 5-phosphate (R01067, EC 2.2.1.1). Catalysed by transketolase: tktA (FIV09_09950).

The pathway described above: Metabolic pathways - Roseivivax sp. THAF197b
KEGG pathway rot01100
